Glutathione metabolism in Prochlorococcus marinus subsp. pastoris str. CCMP1986
Subsystem of Model Exported from COBRA Toolbox (Robaina/cgem_galapagos), a genome-scale metabolic model of Prochlorococcus marinus subsp. pastoris str. CCMP1986. It holds 7 reactions and 12 genes.

1. Isocitrate:NADP+ oxidoreductase
   NADP+ + Isocitrate → NADPH + CO2 + 2-Oxoglutarate + H+  (cytoplasm)
   Genes: COBRAProtein518 [PMM1596]

2. glutathione:NADP+ oxidoreductase
   NADP+ + 2 Glutathione ⇌ NADPH + H+ + Glutathione disulfide  (cytoplasm)
   Genes: COBRAProtein217 [PMM0567]

3. glutathione:hydrogen-peroxide oxidoreductase
   Hydrogen peroxide + 2 Glutathione → 2 H2O + Glutathione disulfide  (cytoplasm)
   Genes: COBRAProtein361 [PMM1006] and COBRAProtein24 [PMM0079] and COBRAProtein141 [PMM0345] and COBRAProtein309 [PMM0856] and COBRAProtein328 [PMM0903]

4. glutathione gamma-glutamylaminopeptidase
   H2O + Glutathione → L-Glutamate + Cys-Gly  (cytoplasm)

5. L-cysteinylglycine dipeptidase
   H2O + Cys-Gly → Glycine + L-Cysteine  (cytoplasm)
   Genes: COBRAProtein358 [PMM0993] and COBRAProtein359 [PMM1002] and COBRAProtein452 [PMM1332] and COBRAProtein142 [PMM0356]

6. gamma-L-glutamyl-L-cysteine:glycine ligase
   ATP + Glycine + gamma-L-Glutamyl-L-cysteine → ADP + Orthophosphate + Glutathione  (cytoplasm)
   Genes: COBRAProtein70 [PMM0178]

7. L-glutamate:L-cysteine gamma-ligase (ADP-forming)
   ATP + L-Glutamate + L-Cysteine → ADP + Orthophosphate + gamma-L-Glutamyl-L-cysteine  (cytoplasm)